YL45 (AGStecher/OMM12-Resource): formate assimilation into 5,10-methylenetetrahydrofolate
Organism: Turicimonas muris
3 reactions and 2 genes.

1. Formate:tetrahydrofolate ligase (ADP-forming) (rxn00690_c0), EC 6.3.4.3
   ATP + Formate + Tetrahydrofolate → Phosphate + ADP + 10-Formyltetrahydrofolate  (cytosol)
   Genes: QQQ96751_1

2. 5,10-Methenyltetrahydrofolate 5-hydrolase(decyclizing) (rxn01211_c0), EC 3.5.4.9
   H2O + 5-10-Methenyltetrahydrofolate ⇌ H+ + 10-Formyltetrahydrofolate  (cytosol)
   Genes: QQQ97099_1

3. 5,10-methylenetetrahydrofolate:NADP+ oxidoreductase (rxn00907_c0), EC 1.5.1.5
   NADP + 5-10-Methylenetetrahydrofolate ⇌ NADPH + 5-10-Methenyltetrahydrofolate  (cytosol)
   Genes: QQQ97099_1

Genes: QQQ96751_1, QQQ97099_1